Fructose and mannose metabolism in an organism or community that the file does not name
Subsystem of SRR9220161.asm1 (Gibbons-Lab/2021_microbiome_course_data), a genome-scale metabolic model of an organism or community that the file does not name. It holds 9 reactions and 15 genes.
The model file names no subsystems; reactions are grouped by the subsystem or pathway that their identifiers have in BiGG, VMH, KEGG or MetaCyc, so a group may be only a fragment of its pathway.

1. A6PAG
   ATP + D-Galactose -> ADP + D-Galactose 6-phosphate + H+  (cytosol)
   Genes: k141_196_26

2. A6PAG2
   ATP + Beta D-Galactose -> ADP + D-Galactose 6-phosphate + H+  (cytosol)
   Genes: k141_196_26

3. CD6P
   CTP + D-Fructose 6-phosphate -> CDP + D-Fructose 1,6-bisphosphate + H+  (cytosol)
   Genes: k141_13_18

4. D Fructose 1 phosphate D glyceraldehyde 3 phosphate lyase, EC 4.1.2.13
   D-Fructose 1-phosphate <-> Dihydroxyacetone phosphate + D-Glyceraldehyde  (cytosol)
   Genes: k141_152_13 or k141_237_3 or k141_238_3 or k141_280_7 or k141_86_41
   Rhea 30851, 30852; KEGG R02568; MetaNetX MNXR99460

5. ID6P
   D-Fructose 6-phosphate + ITP -> D-Fructose 1,6-bisphosphate + H+ + IDP  (cytosol)
   Genes: k141_13_18

6. Mannose 1 phosphate guanylyltransferase, EC 2.7.7.13
   GTP + H+ + D-Mannose 1-phosphate -> GDP-D-mannose + Diphosphate  (cytosol)
   Genes: k141_173_44 or k141_173_54 or k141_194_89
   Rhea 15229, 15230; KEGG R00885; MetaNetX MNXR101375

7. L-rhamnose transport via proton symport
   H+ [extracellular space] + L-Rhamnose [extracellular space] -> H+ [cytosol] + L-Rhamnose [cytosol]
   Genes: k141_51_83
   Rhea 29947, 29948; MetaNetX MNXR104041

8. D sorbitol dehydrogenase  D fructose producing, EC 1.1.1.14, 1.1.1.15
   NAD+ + D-Sorbitol -> D-Fructose + H+ + NADH  (cytosol)
   Genes: k141_12_33 or k141_280_47 or k141_51_82 or k141_51_84
   Rhea 33031, 33032; KEGG R00875; MetaNetX MNXR104283

9. UTP:D-fructose-6-phosphate 1-phosphotransferase EC:2.7.1.11
   D-Fructose 6-phosphate + UTP -> D-Fructose 1,6-bisphosphate + H+ + UDP  (cytosol)
   Genes: k141_13_18
   MetaNetX MNXR105312